Pathway: Metabolic pathways - Streptomyces galilaeus (part 4 of 9)
KEGG pathway sgal01100
Organism: Streptomyces galilaeus (Prokaryotes > Bacteria > Actinomycetota > Streptomyces)
Projected from a reference pathway through KEGG orthologs, so not all of it need apply to this organism.

Methionine salvage pathway (module M00034, partly present)
8. 2,3-Diketo-5-methylthiopentyl-1-phosphate <=> 2-Hydroxy-3-keto-5-methylthiopentenyl-1-phosphate. Reaction R07393. No gene is listed for this step.
9. 2-Hydroxy-3-keto-5-methylthiopentenyl-1-phosphate <=> 1,2-Dihydroxy-5-(methylthio)pent-1-en-3-one. Reaction R07394. No gene is listed for this step.
Alternative to steps 8-9: 2,3-Diketo-5-methylthiopentyl-1-phosphate <=> 1,2-Dihydroxy-5-(methylthio)pent-1-en-3-one. 2,3-Diketo-5-methylthiopentyl-1-phosphate + H2O <=> 1,2-Dihydroxy-5-(methylthio)pent-1-en-3-one + Orthophosphate (R07395, EC 3.1.3.77). Catalysed by enolase-phosphatase E1: mtnC (CP966_06790).
10. 1,2-Dihydroxy-5-(methylthio)pent-1-en-3-one <=> 4-Methylthio-2-oxobutanoic acid. 1,2-Dihydroxy-5-(methylthio)pent-1-en-3-one + Oxygen <=> 4-Methylthio-2-oxobutanoic acid + Formate (R07364, EC 1.13.11.54). Catalysed by 1,2-dihydroxy-3-keto-5-methylthiopentene dioxygenase: CP966_06785.
11. 4-Methylthio-2-oxobutanoic acid => L-Methionine. Reaction R07396 or R12507. No gene is listed for this step.

Heme biosynthesis, plants and bacteria, glutamate => heme (module M00121, partly present)
1. L-Glutamate <=> L-Glutamyl-tRNA(Glu). tRNA(Glu) + L-Glutamate + ATP <=> L-Glutamyl-tRNA(Glu) + Diphosphate + AMP (R05578, EC 6.1.1.17). Catalysed by glutamyl-tRNA synthetase: CP966_25860.
2. L-Glutamyl-tRNA(Glu) <=> (S)-4-Amino-5-oxopentanoate. Reaction R04109 (CP966_20850), as in step 1 of module M00926.
3. (S)-4-Amino-5-oxopentanoate <=> 5-Aminolevulinate. Reaction R02272 (hemL), as in step 2 of module M00926.
4. 5-Aminolevulinate <=> Porphobilinogen. Reaction R00036 (hemB), as in step 3 of module M00926.
5. Porphobilinogen <=> Hydroxymethylbilane. Reaction R00084 (CP966_20855, hemC), as in step 4 of module M00926.
6. Hydroxymethylbilane <=> Uroporphyrinogen III. Reaction R03165 (CP966_14080, CP966_20860), as in step 5 of module M00926.
7. Uroporphyrinogen III <=> Coproporphyrinogen III. Reaction R03197 (hemE), as in step 6 of module M00926.
8. Coproporphyrinogen III <=> Protoporphyrinogen IX. Reaction R03220 or R06895. No gene is listed for this step.
9. Protoporphyrinogen IX <=> Protoporphyrin. Protoporphyrinogen IX + 3 Oxygen <=> Protoporphyrin + 3 Hydrogen peroxide (R03222, EC 1.3.3.4). Catalysed by protoporphyrinogen/coproporphyrinogen III oxidase: hemG.
10. Protoporphyrin <=> Heme. Protoporphyrin + Fe2+ <=> Heme + 2 H+ (R00310, EC 4.98.1.1). Catalysed by protoporphyrin/coproporphyrin ferrochelatase: CP966_27420.

Lysine degradation, bacteria, L-lysine => glutarate => succinate/acetyl-CoA (module M00957, partly present)
1. L-Lysine <=> 5-Aminopentanamide. L-Lysine + Oxygen <=> 5-Aminopentanamide + CO2 + H2O (R00449, EC 1.13.12.2). Catalysed by lysine 2-monooxygenase: CP966_05645.
2. 5-Aminopentanamide <=> 5-Aminopentanoate. 5-Aminopentanamide + H2O <=> 5-Aminopentanoate + Ammonia (R02273, EC 3.5.1.30). Catalysed by 5-aminopentanamidase: CP966_05650.
3. 5-Aminopentanoate <=> 5-Oxopentanoate. 5-Aminopentanoate + 2-Oxoglutarate <=> 5-Oxopentanoate + L-Glutamate (R02274, EC 2.6.1.48). Catalysed by 4-aminobutyrate aminotransferase / (S)-3-amino-2-methylpropionate transaminase / 5-aminovalerate transaminase: gabT.
4. 5-Oxopentanoate <=> Glutarate. 5-Oxopentanoate + NAD+ + H2O <=> Glutarate + NADH + H+ (R02401, EC 1.2.1.20). Catalysed by succinate-semialdehyde dehydrogenase / glutarate-semialdehyde dehydrogenase: CP966_04395, CP966_22290.
5. Glutarate + 2-Oxoglutarate <=> (S)-2-Hydroxyglutarate + Succinate. Reaction R12216. No gene is listed for this step.
6. (S)-2-Hydroxyglutarate <=> 2-Oxoglutarate. (S)-2-Hydroxyglutarate + Quinone <=> 2-Oxoglutarate + Hydroquinone (R12217, EC 1.1.5.13). Catalysed by (S)-2-hydroxyglutarate dehydrogenase: CP966_17220, CP966_31465.
7. From the product of step 4: Glutarate <=> Glutaryl-CoA. Reaction R13035. No gene is listed for this step.
8. Glutaryl-CoA <=> Crotonoyl-CoA. Glutaryl-CoA + Electron-transferring flavoprotein <=> Crotonoyl-CoA + Reduced electron-transferring flavoprotein + CO2 (R02488, EC 1.3.8.6). Catalysed by glutaryl-CoA dehydrogenase: CP966_07325.
9. Crotonoyl-CoA <=> (S)-3-Hydroxybutanoyl-CoA. Reaction R03026 (CP966_25400, CP966_01545, CP966_30920), as in step 26 of module M00087.
10. (S)-3-Hydroxybutanoyl-CoA <=> Acetoacetyl-CoA. Reaction R01975 (CP966_30920), as in step 27 of module M00087.
11. Acetoacetyl-CoA <=> Acetyl-CoA. Reaction R00238 (CP966_01315, CP966_08935, CP966_10525, CP966_14730, CP966_25030, CP966_30915, CP966_04875, CP966_28075), as in step 28 of module M00087.

Leucine degradation, leucine => acetoacetate + acetyl-CoA (module M00036, partly present)
1. L-Leucine <=> 4-Methyl-2-oxopentanoate. L-Leucine + 2-Oxoglutarate <=> 4-Methyl-2-oxopentanoate + L-Glutamate (R01090, EC 2.6.1.42). Catalysed by branched-chain amino acid aminotransferase: CP966_06105, CP966_25765.
2. 4-Methyl-2-oxopentanoate + Enzyme N6-(lipoyl)lysine => [Dihydrolipoyllysine-residue (2-methylpropanoyl)transferase] S-(3-methylbutanoyl)dihydrolipoyllysine. 4-Methyl-2-oxopentanoate + Thiamin diphosphate <=> 3-Methyl-1-hydroxybutyl-ThPP + CO2 (R07601, EC 1.2.4.4). Catalysed by 2-oxoisovalerate dehydrogenase E1 component subunit alpha: pdhA (CP966_18540), pdhA (CP966_18615); 2-oxoisovalerate dehydrogenase E1 component subunit beta: CP966_18545, CP966_18620. Then: 3-Methyl-1-hydroxybutyl-ThPP + Enzyme N6-(lipoyl)lysine <=> [Dihydrolipoyllysine-residue (2-methylpropanoyl)transferase] S-(3-methylbutanoyl)dihydrolipoyllysine + Thiamin diphosphate (R07602, EC 1.2.4.4). Catalysed by 2-oxoisovalerate dehydrogenase E1 component subunit alpha: pdhA; 2-oxoisovalerate dehydrogenase E1 component subunit beta: CP966_18545, CP966_18620.
3. [Dihydrolipoyllysine-residue (2-methylpropanoyl)transferase] S-(3-methylbutanoyl)dihydrolipoyllysine <=> 3-Methylbutanoyl-CoA + Enzyme N6-(dihydrolipoyl)lysine. 3-Methylbutanoyl-CoA + Enzyme N6-(dihydrolipoyl)lysine <=> CoA + [Dihydrolipoyllysine-residue (2-methylpropanoyl)transferase] S-(3-methylbutanoyl)dihydrolipoyllysine (R04097, EC 2.3.1.168). Catalysed by 2-oxoisovalerate dehydrogenase E2 component (dihydrolipoyl transacylase): CP966_18550, CP966_18625.
4. Enzyme N6-(dihydrolipoyl)lysine <=> Enzyme N6-(lipoyl)lysine. Reaction R07618 (lpdA), as in step 6 of module M00009.
5. From the product of step 3: 3-Methylbutanoyl-CoA <=> 3-Methylcrotonyl-CoA. 3-Methylbutanoyl-CoA + FAD <=> 3-Methylcrotonyl-CoA + FADH2 (R04095, EC 1.3.8.7). Catalysed by acyl-CoA dehydrogenase: CP966_06975, CP966_27715.
6. 3-Methylcrotonyl-CoA <=> 3-Methylglutaconyl-CoA. ATP + 3-Methylcrotonyl-CoA + HCO3- <=> ADP + Orthophosphate + 3-Methylglutaconyl-CoA (R04138, EC 6.4.1.4). Catalysed by 3-methylcrotonyl-CoA carboxylase alpha subunit: CP966_13250; 3-methylcrotonyl-CoA carboxylase beta subunit: CP966_13245.
7. 3-Methylglutaconyl-CoA <=> (S)-3-Hydroxy-3-methylglutaryl-CoA. Reaction R02085. No gene is listed for this step.
8. (S)-3-Hydroxy-3-methylglutaryl-CoA <=> Acetoacetate. (S)-3-Hydroxy-3-methylglutaryl-CoA <=> Acetyl-CoA + Acetoacetate (R01360, EC 4.1.3.4). Catalysed by hydroxymethylglutaryl-CoA lyase: CP966_13255.

Methionine biosynthesis, aspartate => homoserine => methionine (module M00017, partly present)
1. L-Aspartate <=> 4-Phospho-L-aspartate. Reaction R00480 (CP966_19785), as in step 1 of module M00016.
2. 4-Phospho-L-aspartate <=> L-Aspartate 4-semialdehyde. Reaction R02291 (CP966_12415, CP966_19790), as in step 2 of module M00016.
3. L-Aspartate 4-semialdehyde <=> L-Homoserine. Reaction R01773 (CP966_24825), as in step 3 of module M00018. Alternatively: Reaction R01775 (CP966_24825), as in step 3 of module M00018.
4. L-Homoserine <=> O-Succinyl-L-homoserine. Reaction R01777. No gene is listed for this step.
5. O-Succinyl-L-homoserine <=> L-Cystathionine. O-Succinyl-L-homoserine + L-Cysteine <=> L-Cystathionine + Succinate (R03260, EC 2.5.1.48). Catalysed by cystathionine gamma-synthase: CP966_23125.
6. From the product of step 3: L-Homoserine <=> O-Phospho-L-homoserine. Reaction R01771 (CP966_24835), as in step 4 of module M00018.
7. O-Phospho-L-homoserine <=> L-Cystathionine. Reaction R13363. No gene is listed for this step.
8. L-Cystathionine <=> L-Homocysteine. L-Cystathionine + H2O <=> L-Homocysteine + Ammonia + Pyruvate (R01286, EC 4.4.1.13). Catalysed by cysteine-S-conjugate beta-lyase: CP966_32915.
9. L-Homocysteine <=> L-Methionine. 5-Methyltetrahydrofolate + L-Homocysteine <=> Tetrahydrofolate + L-Methionine (R00946, EC 2.1.1.13). Catalysed by 5-methyltetrahydrofolate--homocysteine methyltransferase: metH (CP966_06740).

Phenylacetate degradation, phenylaxetate => acetyl-CoA/succinyl-CoA (module M00878, partly present)
1. Phenylacetic acid <=> Phenylacetyl-CoA. ATP + Phenylacetic acid + CoA <=> AMP + Diphosphate + Phenylacetyl-CoA (R02539, EC 6.2.1.30). Catalysed by phenylacetate-CoA ligase: paaF (CP966_01345).
2. Phenylacetyl-CoA <=> 2-(1,2-Epoxy-1,2-dihydrophenyl)acetyl-CoA. Phenylacetyl-CoA + Oxygen + NADPH + H+ <=> 2-(1,2-Epoxy-1,2-dihydrophenyl)acetyl-CoA + H2O + NADP+ (R09838, EC 1.14.13.149). Catalysed by ring-1,2-phenylacetyl-CoA epoxidase subunit PaaA: CP966_18500; ring-1,2-phenylacetyl-CoA epoxidase subunit PaaB: CP966_18495; ring-1,2-phenylacetyl-CoA epoxidase subunit PaaC: paaI (CP966_18490); ring-1,2-phenylacetyl-CoA epoxidase subunit PaaD: paaJ (CP966_18485); ring-1,2-phenylacetyl-CoA epoxidase subunit PaaE: CP966_18480.
3. 2-(1,2-Epoxy-1,2-dihydrophenyl)acetyl-CoA <=> 2-Oxepin-2(3H)-ylideneacetyl-CoA (R09837, EC 5.3.3.18). Catalysed by 2-(1,2-epoxy-1,2-dihydrophenyl)acetyl-CoA isomerase: CP966_15880, CP966_23875.
4. 2-Oxepin-2(3H)-ylideneacetyl-CoA <=> 3-Oxo-5,6-dehydrosuberyl-CoA semialdehyde. Reaction R09836. No gene is listed for this step.
5. 3-Oxo-5,6-dehydrosuberyl-CoA semialdehyde <=> 3-Oxo-5,6-dehydrosuberyl-CoA. Reaction R09820. No gene is listed for this step.
6. 3-Oxo-5,6-dehydrosuberyl-CoA <=> 5-Carboxy-2-pentenoyl-CoA. 3-Oxo-5,6-dehydrosuberyl-CoA + CoA <=> 5-Carboxy-2-pentenoyl-CoA + Acetyl-CoA (R09839, EC 2.3.1.223). Catalysed by 2-(1,2-epoxy-1,2-dihydrophenyl)acetyl-CoA isomerase: CP966_15880, CP966_23875.
7. 5-Carboxy-2-pentenoyl-CoA <=> (3S)-3-Hydroxyadipyl-CoA. 5-Carboxy-2-pentenoyl-CoA + H2O <=> (3S)-3-Hydroxyadipyl-CoA (R06942, EC 4.2.1.17). Catalysed by enoyl-CoA hydratase: CP966_25400; 3-hydroxyacyl-CoA dehydrogenase / enoyl-CoA hydratase / 3-hydroxybutyryl-CoA epimerase: CP966_30920.
8. (3S)-3-Hydroxyadipyl-CoA <=> 3-Oxoadipyl-CoA. (3S)-3-Hydroxyadipyl-CoA + NAD+ <=> 3-Oxoadipyl-CoA + NADH + H+ (R06941, EC 1.1.1.157, 1.1.1.35). Catalysed by 3-hydroxybutyryl-CoA dehydrogenase: CP966_06350, CP966_18525, CP966_29725; 3-hydroxyacyl-CoA dehydrogenase / enoyl-CoA hydratase / 3-hydroxybutyryl-CoA epimerase: CP966_30920.
9. 3-Oxoadipyl-CoA <=> Succinyl-CoA. Succinyl-CoA + Acetyl-CoA <=> CoA + 3-Oxoadipyl-CoA (R00829, EC 2.3.1.16). Catalysed by acetyl-CoA acyltransferase: CP966_04875, CP966_28075.

Shikimate pathway, phosphoenolpyruvate + erythrose-4P => chorismate (module M00022, partly present)
1. Phosphoenolpyruvate + D-Erythrose 4-phosphate <=> 2-Dehydro-3-deoxy-D-arabino-heptonate 7-phosphate. Phosphoenolpyruvate + D-Erythrose 4-phosphate + H2O <=> 2-Dehydro-3-deoxy-D-arabino-heptonate 7-phosphate + Orthophosphate (R01826, EC 2.5.1.54). Catalysed by 3-deoxy-7-phosphoheptulonate synthase: CP966_09425.
2. 2-Dehydro-3-deoxy-D-arabino-heptonate 7-phosphate <=> 3-Dehydroquinate. 2-Dehydro-3-deoxy-D-arabino-heptonate 7-phosphate <=> 3-Dehydroquinate + Orthophosphate (R03083, EC 4.2.3.4). Catalysed by 3-dehydroquinate synthase: CP966_05805.
3. 3-Dehydroquinate <=> 3-Dehydroshikimate. 3-Dehydroquinate <=> 3-Dehydroshikimate + H2O (R03084, EC 4.2.1.10). Catalysed by 3-dehydroquinate dehydratase II: aroQ (CP966_08530).
4. 3-Dehydroshikimate <=> Shikimate. Reaction R02413. No gene is listed for this step.
5. Shikimate <=> Shikimate 3-phosphate. ATP + Shikimate <=> ADP + Shikimate 3-phosphate (R02412, EC 2.7.1.71). Catalysed by shikimate kinase: CP966_05810.
6. Shikimate 3-phosphate <=> 5-O-(1-Carboxyvinyl)-3-phosphoshikimate. Phosphoenolpyruvate + Shikimate 3-phosphate <=> Orthophosphate + 5-O-(1-Carboxyvinyl)-3-phosphoshikimate (R03460, EC 2.5.1.19). Catalysed by 3-phosphoshikimate 1-carboxyvinyltransferase: aroA (CP966_13085), aroA (CP966_24230).
7. 5-O-(1-Carboxyvinyl)-3-phosphoshikimate <=> Chorismate. 5-O-(1-Carboxyvinyl)-3-phosphoshikimate <=> Chorismate + Orthophosphate (R01714, EC 4.2.3.5). Catalysed by chorismate synthase: aroC (CP966_05815).

Tryptophan biosynthesis, chorismate => tryptophan (module M00023, partly present)
1. Chorismate <=> Anthranilate. Chorismate + Ammonia <=> Anthranilate + Pyruvate + H2O (R00985, EC 4.1.3.27). Catalysed by anthranilate synthase component I: CP966_09055. Alternatively: Chorismate + L-Glutamine <=> Anthranilate + Pyruvate + L-Glutamate (R00986, EC 4.1.3.27). Catalysed by anthranilate synthase component I: CP966_09055.
2. Anthranilate <=> N-(5-Phospho-D-ribosyl)anthranilate. N-(5-Phospho-D-ribosyl)anthranilate + Diphosphate <=> Anthranilate + 5-Phospho-alpha-D-ribose 1-diphosphate (R01073, EC 2.4.2.18). Catalysed by anthranilate phosphoribosyltransferase: trpD (CP966_09575).
3. N-(5-Phospho-D-ribosyl)anthranilate <=> 1-(2-Carboxyphenylamino)-1-deoxy-D-ribulose 5-phosphate (R03509, EC 5.3.1.24). Catalysed by phosphoribosyl isomerase A: priA.
4. 1-(2-Carboxyphenylamino)-1-deoxy-D-ribulose 5-phosphate <=> Indoleglycerol phosphate. 1-(2-Carboxyphenylamino)-1-deoxy-D-ribulose 5-phosphate <=> Indoleglycerol phosphate + CO2 + H2O (R03508, EC 4.1.1.48). Catalysed by indole-3-glycerol phosphate synthase: trpC (CP966_09035).
5. Indoleglycerol phosphate <=> L-Tryptophan. L-Serine + Indoleglycerol phosphate <=> L-Tryptophan + D-Glyceraldehyde 3-phosphate + H2O (R02722, EC 4.2.1.20). Catalysed by tryptophan synthase alpha chain: CP966_09020; tryptophan synthase beta chain: trpB (CP966_09025).

Riboflavin biosynthesis, plants and bacteria, GTP => riboflavin/FMN/FAD (module M00125, partly present)
1. GTP <=> 2,5-Diamino-6-(5-phospho-D-ribosylamino)pyrimidin-4(3H)-one. GTP + 4 H2O <=> Formate + 2,5-Diamino-6-(5-phospho-D-ribosylamino)pyrimidin-4(3H)-one + 2 Orthophosphate (R00425, EC 3.5.4.25). Catalysed by GTP cyclohydrolase II: CP966_17260; 3,4-dihydroxy 2-butanone 4-phosphate synthase / GTP cyclohydrolase II: CP966_05610, ribA (CP966_30440).
2. 2,5-Diamino-6-(5-phospho-D-ribosylamino)pyrimidin-4(3H)-one <=> 5-Amino-6-(5'-phosphoribosylamino)uracil. Reaction R03459. No gene is listed for this step.
3. 5-Amino-6-(5'-phosphoribosylamino)uracil <=> 5-Amino-6-(5'-phospho-D-ribitylamino)uracil. Reaction R03458. No gene is listed for this step.
4. 5-Amino-6-(5'-phospho-D-ribitylamino)uracil <=> 5-Amino-6-(1-D-ribitylamino)uracil. Reaction R07280. No gene is listed for this step.
5. New starting compound: D-Ribulose 5-phosphate <=> L-3,4-Dihydroxybutan-2-one 4-phosphate. D-Ribulose 5-phosphate <=> L-3,4-Dihydroxybutan-2-one 4-phosphate + Formate (R07281, EC 4.1.99.12). Catalysed by 3,4-dihydroxy 2-butanone 4-phosphate synthase / GTP cyclohydrolase II: CP966_05610, ribA.
6. 5-Amino-6-(1-D-ribitylamino)uracil + L-3,4-Dihydroxybutan-2-one 4-phosphate <=> 6,7-Dimethyl-8-(D-ribityl)lumazine. 5-Amino-6-(1-D-ribitylamino)uracil + L-3,4-Dihydroxybutan-2-one 4-phosphate <=> 6,7-Dimethyl-8-(D-ribityl)lumazine + 2 H2O + Orthophosphate (R04457, EC 2.5.1.78). Catalysed by 6,7-dimethyl-8-ribityllumazine synthase: CP966_05605.
7. 6,7-Dimethyl-8-(D-ribityl)lumazine <=> Riboflavin. 2 6,7-Dimethyl-8-(D-ribityl)lumazine <=> Riboflavin + 5-Amino-6-(1-D-ribitylamino)uracil (R00066, EC 2.5.1.9). Catalysed by riboflavin synthase: CP966_05620.
8. Riboflavin <=> FMN. ATP + Riboflavin <=> ADP + FMN (R00549, EC 2.7.1.26). Catalysed by riboflavin kinase / FMN adenylyltransferase: CP966_26660.
9. FMN <=> FAD. ATP + FMN <=> Diphosphate + FAD (R00161, EC 2.7.7.2). Catalysed by riboflavin kinase / FMN adenylyltransferase: CP966_26660.

De novo pyrimidine biosynthesis, glutamine (+ PRPP) => UMP (module M00051, partly present)
1. L-Glutamine <=> Carbamoyl phosphate. Reaction R00575 (CP966_05750, CP966_05755), as in step 2 of module M00978.
2. Carbamoyl phosphate <=> N-Carbamoyl-L-aspartate. Carbamoyl phosphate + L-Aspartate <=> Orthophosphate + N-Carbamoyl-L-aspartate (R01397, EC 2.1.3.2). Catalysed by aspartate carbamoyltransferase catalytic subunit: CP966_05770.
3. N-Carbamoyl-L-aspartate <=> (S)-Dihydroorotate. (S)-Dihydroorotate + H2O <=> N-Carbamoyl-L-aspartate (R01993, EC 3.5.2.3). Catalysed by dihydroorotase: CP966_05765.
4. (S)-Dihydroorotate <=> Orotate. (S)-Dihydroorotate + Quinone <=> Orotate + Hydroquinone (R01868, EC 1.3.5.2). Catalysed by dihydroorotate dehydrogenase: CP966_05745.
5. Orotate + 5-Phospho-alpha-D-ribose 1-diphosphate <=> Orotidine 5'-phosphate. Orotidine 5'-phosphate + Diphosphate <=> Orotate + 5-Phospho-alpha-D-ribose 1-diphosphate (R01870, EC 2.4.2.10). Catalysed by orotate phosphoribosyltransferase: CP966_19585.
6. Orotidine 5'-phosphate <=> UMP. Orotidine 5'-phosphate <=> UMP + CO2 (R00965, EC 4.1.1.23). Catalysed by orotidine-5'-phosphate decarboxylase: pyrF (CP966_05740).

Xylene degradation, xylene => methylbenzoate (module M00537, partly present)
1. p-Xylene <=> 4-Methylbenzyl alcohol. Reaction R05288. No gene is listed for this step.
2. 4-Methylbenzyl alcohol <=> p-Tolualdehyde. 4-Methylbenzyl alcohol + NAD+ <=> p-Tolualdehyde + NADH + H+ (R05282, EC 1.1.1.90). Catalysed by aryl-alcohol dehydrogenase: CP966_32625.
3. p-Tolualdehyde <=> Toluate. p-Tolualdehyde + NADP+ + H2O <=> Toluate + NADPH + H+ (R05289, EC 1.2.1.28). Catalysed by benzaldehyde dehydrogenase (NAD): CP966_32220.
4. New starting compound: o-Xylene <=> 2-Methylbenzyl alcohol. Reaction R05442. No gene is listed for this step.
5. 2-Methylbenzyl alcohol <=> 2-Methylbenzaldehyde. 2-Methylbenzyl alcohol + NAD+ <=> 2-Methylbenzaldehyde + NADH + H+ (R05348, EC 1.1.1.90). Catalysed by aryl-alcohol dehydrogenase: CP966_32625.
6. 2-Methylbenzaldehyde <=> o-Toluate. 2-Methylbenzaldehyde + NADP+ + H2O <=> o-Toluate + NADPH + H+ (R05663, EC 1.2.1.28). Catalysed by benzaldehyde dehydrogenase (NAD): CP966_32220.
7. New starting compound: m-Xylene <=> 3-Methylbenzyl alcohol. Reaction R05443. No gene is listed for this step.
8. 3-Methylbenzyl alcohol <=> 3-Methylbenzaldehyde. 3-Methylbenzyl alcohol + NAD+ <=> 3-Methylbenzaldehyde + NADH + H+ (R05347, EC 1.1.1.90). Catalysed by aryl-alcohol dehydrogenase: CP966_32625.
9. 3-Methylbenzaldehyde <=> m-Methylbenzoate. 3-Methylbenzaldehyde + NADP+ + H2O <=> m-Methylbenzoate + NADPH + H+ (R05664, EC 1.2.1.28). Catalysed by benzaldehyde dehydrogenase (NAD): CP966_32220.

Thiamine biosynthesis, prokaryotes, AIR (+ DXP/glycine) => TMP/TPP (module M00895, partly present)
1. Sulfur-carrier protein <=> Adenylyl-[sulfur-carrier protein]. Reaction R07459. No gene is listed for this step.
2. Adenylyl-[sulfur-carrier protein] <=> Thiocarboxy-[sulfur-carrier protein]. Reaction R07461. No gene is listed for this step.
3. New starting compound: Glycine <=> Iminoglycine. Glycine + Oxygen <=> Iminoglycine + Hydrogen peroxide (R07463, EC 1.4.3.19). Catalysed by glycine oxidase: thiO (CP966_09385).
4. 1-Deoxy-D-xylulose 5-phosphate + Iminoglycine + Thiocarboxy-[sulfur-carrier protein] <=> 2-[(2R,5Z)-2-Carboxy-4-methylthiazol-5(2H)-ylidene]ethyl phosphate. 1-Deoxy-D-xylulose 5-phosphate + Iminoglycine + Thiocarboxy-[sulfur-carrier protein] <=> 2-[(2R,5Z)-2-Carboxy-4-methylthiazol-5(2H)-ylidene]ethyl phosphate + Sulfur-carrier protein + 2 H2O (R10247, EC 2.8.1.10). Catalysed by thiazole synthase: CP966_09395.
5. 2-[(2R,5Z)-2-Carboxy-4-methylthiazol-5(2H)-ylidene]ethyl phosphate <=> 2-(2-Carboxy-4-methylthiazol-5-yl)ethyl phosphate. Reaction R09977. No gene is listed for this step.
6. New starting compound: Aminoimidazole ribotide <=> 4-Amino-2-methyl-5-(phosphooxymethyl)pyrimidine. Aminoimidazole ribotide + S-Adenosyl-L-methionine <=> 4-Amino-2-methyl-5-(phosphooxymethyl)pyrimidine + 5'-Deoxyadenosine + L-Methionine + Formate + CO (R03472, EC 4.1.99.17). Catalysed by phosphomethylpyrimidine synthase: thiC (CP966_18010).
7. 4-Amino-2-methyl-5-(phosphooxymethyl)pyrimidine <=> 4-Amino-5-hydroxymethyl-2-methylpyrimidine diphosphate. ATP + 4-Amino-2-methyl-5-(phosphooxymethyl)pyrimidine <=> ADP + 4-Amino-5-hydroxymethyl-2-methylpyrimidine diphosphate (R04509, EC 2.7.4.7). Catalysed by hydroxymethylpyrimidine/phosphomethylpyrimidine kinase: thiD (CP966_25965).
8. 4-Amino-5-hydroxymethyl-2-methylpyrimidine diphosphate + 2-(2-Carboxy-4-methylthiazol-5-yl)ethyl phosphate <=> Thiamin monophosphate. 4-Amino-5-hydroxymethyl-2-methylpyrimidine diphosphate + 2-(2-Carboxy-4-methylthiazol-5-yl)ethyl phosphate <=> Thiamin monophosphate + Diphosphate + CO2 (R10712, EC 2.5.1.3). Catalysed by thiamine-phosphate pyrophosphorylase: CP966_09365.
9. Thiamin monophosphate <=> Thiamin diphosphate. ATP + Thiamin monophosphate <=> ADP + Thiamin diphosphate (R00617, EC 2.7.4.16). Catalysed by thiamine-monophosphate kinase: CP966_25960.

Trehalose biosynthesis, D-glucose-1P => trehalose (module M00565, partly present)
1. D-Glucose 1-phosphate <=> ADP-glucose. Reaction R00948 (glgC), as in step 3 of module M00854.
2. ADP-glucose <=> Amylose. Reaction R02421. No gene is listed for this step.
3. Amylose <=> Starch. Reaction R02110 (glgB), as in step 5 of module M00854.
4. Starch <=> Maltodextrin. Starch + n H2O <=> (n+1) Maltodextrin (R11261, EC 3.2.1.68). Catalysed by isoamylase: glgX (CP966_25415), glgX (CP966_28485), glgX (CP966_34100).
5. Maltodextrin <=> 1-alpha-D-[(1->4)-alpha-D-Glucosyl](n-1)-alpha-D-glucopyranoside (R01824, EC 5.4.99.15). Catalysed by (1->4)-alpha-D-glucan 1-alpha-D-glucosylmutase: treY (CP966_28480).
6. 1-alpha-D-[(1->4)-alpha-D-Glucosyl](n-1)-alpha-D-glucopyranoside <=> alpha,alpha-Trehalose. 1-alpha-D-[(1->4)-alpha-D-Glucosyl](n-1)-alpha-D-glucopyranoside + H2O <=> alpha,alpha-Trehalose + Maltodextrin (R11256, EC 3.2.1.141). Catalysed by maltooligosyltrehalose trehalohydrolase: treZ (CP966_28455).

NAD biosynthesis, tryptophan => quinolinate => NAD (module M00912, partly present)
1. L-Tryptophan <=> L-Formylkynurenine. L-Tryptophan + Oxygen <=> L-Formylkynurenine (R00678, EC 1.13.11.11). Catalysed by tryptophan 2,3-dioxygenase: CP966_11155, CP966_19605.
2. L-Formylkynurenine <=> L-Kynurenine. Reaction R01959. No gene is listed for this step.
3. L-Kynurenine <=> 3-Hydroxy-L-kynurenine. Reaction R01960. No gene is listed for this step.
4. 3-Hydroxy-L-kynurenine <=> 3-Hydroxyanthranilate. 3-Hydroxy-L-kynurenine + H2O <=> 3-Hydroxyanthranilate + L-Alanine (R02668, EC 3.7.1.3). Catalysed by kynureninase: kynU (CP966_19610).
5. 3-Hydroxyanthranilate <=> 2-Amino-3-carboxymuconate semialdehyde. Reaction R02665. No gene is listed for this step.
6. 2-Amino-3-carboxymuconate semialdehyde <=> Quinolinate. Quinolinate + H2O <=> 2-Amino-3-carboxymuconate semialdehyde (R04293). Non-enzymatic.
7. Quinolinate <=> Nicotinate D-ribonucleotide. Reaction R03348 (CP966_20565), as in step 3 of module M00115.
8. Nicotinate D-ribonucleotide <=> Deamino-NAD+. Reaction R03005 (CP966_11920), as in step 4 of module M00115.
9. Deamino-NAD+ <=> NAD+. Reaction R00257 (CP966_10115), as in step 5 of module M00115.

Pyrimidine degradation, uracil => beta-alanine, thymine => 3-aminoisobutanoate (module M00046, partly present)
1. Uracil <=> 5,6-Dihydrouracil. Reaction R00978 or R00977. No gene is listed for this step.
2. 5,6-Dihydrouracil <=> 3-Ureidopropionate. 5,6-Dihydrouracil + H2O <=> 3-Ureidopropionate (R02269, EC 3.5.2.2). Catalysed by dihydropyrimidinase: hydA (CP966_29545).
3. 3-Ureidopropionate <=> beta-Alanine. 3-Ureidopropionate + H2O <=> beta-Alanine + CO2 + Ammonia (R00905, EC 3.5.1.6). Catalysed by beta-ureidopropionase: CP966_29525, CP966_29540; beta-ureidopropionase / N-carbamoyl-L-amino-acid hydrolase: CP966_14640.
4. New starting compound: Thymine <=> (R)-5,6-Dihydrothymine. Reaction R01415 or R11026. No gene is listed for this step.
5. (R)-5,6-Dihydrothymine <=> (R)-3-Ureidoisobutyrate. (R)-5,6-Dihydrothymine + H2O <=> (R)-3-Ureidoisobutyrate (R03055, EC 3.5.2.2). Catalysed by dihydropyrimidinase: hydA.
6. (R)-3-Ureidoisobutyrate <=> (R)-3-Amino-2-methylpropanoate. (R)-3-Ureidoisobutyrate + H2O <=> (R)-3-Amino-2-methylpropanoate + CO2 + Ammonia (R04666, EC 3.5.1.6). Catalysed by beta-ureidopropionase: CP966_29525, CP966_29540; beta-ureidopropionase / N-carbamoyl-L-amino-acid hydrolase: CP966_14640.

Tyrosine degradation, tyrosine => homogentisate (module M00044, partly present)
1. L-Tyrosine <=> 3-(4-Hydroxyphenyl)pyruvate. L-Tyrosine + 2-Oxoglutarate <=> 3-(4-Hydroxyphenyl)pyruvate + L-Glutamate (R00734, EC 2.6.1.1, 2.6.1.9). Catalysed by aspartate aminotransferase: CP966_21750; histidinol-phosphate aminotransferase: CP966_07920, CP966_09100, CP966_11165, hisC.
2. 3-(4-Hydroxyphenyl)pyruvate <=> Homogentisate. 3-(4-Hydroxyphenyl)pyruvate + Oxygen <=> Homogentisate + CO2 (R02521, EC 1.13.11.27). Catalysed by 4-hydroxyphenylpyruvate dioxygenase: hppD (CP966_13950).
3. Homogentisate <=> 4-Maleylacetoacetate. Homogentisate + Oxygen <=> 4-Maleylacetoacetate (R02519, EC 1.13.11.5). Catalysed by homogentisate 1,2-dioxygenase: hmgA (CP966_07110).
4. 4-Maleylacetoacetate <=> 4-Fumarylacetoacetate. Reaction R03181. No gene is listed for this step.
5. 4-Fumarylacetoacetate <=> Acetoacetate + Fumarate. Acetoacetate + Fumarate <=> 4-Fumarylacetoacetate + H2O (R01364, EC 3.7.1.2). Catalysed by fumarylacetoacetase: fahA (CP966_21405).

Fatty acid biosynthesis, initiation (module M00082, partly present)
1. Acetyl-CoA <=> Malonyl-CoA. ATP + Acetyl-CoA + HCO3- <=> ADP + Orthophosphate + Malonyl-CoA (R00742, EC 6.4.1.2). Catalysed by acetyl-CoA/propionyl-CoA/long-chain acyl-CoA carboxylase, biotin carboxylase, biotin carboxyl carrier protein: CP966_22960.
2. Malonyl-CoA <=> Malonyl-[acyl-carrier protein]. Malonyl-CoA + Acyl-carrier protein <=> CoA + Malonyl-[acyl-carrier protein] (R01626, EC 2.3.1.39). Catalysed by [acyl-carrier-protein] S-malonyltransferase: CP966_10805.
3. From the substrate of step 1: Acetyl-CoA <=> Acetyl-[acyl-carrier protein]. Reaction R01624. No gene is listed for this step.
4. Acetyl-[acyl-carrier protein] + Malonyl-[acyl-carrier protein] <=> Acetoacetyl-[acp]. Acetyl-[acyl-carrier protein] + Malonyl-[acyl-carrier protein] <=> Acetoacetyl-[acp] + CO2 + Acyl-carrier protein (R04355, EC 2.3.1.179). Catalysed by 3-oxoacyl-[acyl-carrier-protein] synthase II: fabF (CP966_10820), CP966_11135, CP966_11205, CP966_15265.
Alternative to steps 3-4: Acetyl-CoA + Malonyl-[acyl-carrier protein] <=> Acetoacetyl-[acp]. Acetyl-CoA + Malonyl-[acyl-carrier protein] <=> Acetoacetyl-[acp] + CoA + CO2 (R10707, EC 2.3.1.180). Catalysed by 3-oxoacyl-[acyl-carrier-protein] synthase III: CP966_00555, CP966_10810, CP966_29085, CP966_30130, CP966_31780.

Semi-phosphorylative Entner-Doudoroff pathway, gluconate => glycerate-3P (module M00308, partly present)
1. D-Gluconic acid <=> 2-Dehydro-3-deoxy-D-gluconate. Reaction R01538. No gene is listed for this step.
2. 2-Dehydro-3-deoxy-D-gluconate <=> 2-Dehydro-3-deoxy-6-phospho-D-gluconate. ATP + 2-Dehydro-3-deoxy-D-gluconate <=> ADP + 2-Dehydro-3-deoxy-6-phospho-D-gluconate (R01541, EC 2.7.1.45). Catalysed by 2-dehydro-3-deoxygluconokinase: CP966_23295.
3. 2-Dehydro-3-deoxy-6-phospho-D-gluconate <=> D-Glyceraldehyde 3-phosphate + Pyruvate (R05605, EC 4.1.2.14). Catalysed by 2-dehydro-3-deoxyphosphogluconate aldolase / (4S)-4-hydroxy-2-oxoglutarate aldolase: eda (CP966_10345).
4. D-Glyceraldehyde 3-phosphate <=> 3-Phospho-D-glyceroyl phosphate. Reaction R01061 (CP966_02095, gap), as in step 6 of module M00001.
5. 3-Phospho-D-glyceroyl phosphate <=> 3-Phospho-D-glycerate. Reaction R01512 (CP966_08430), as in step 7 of module M00001.

Molybdenum cofactor biosynthesis, GTP => molybdenum cofactor (module M00880, partly present)
1. GTP <=> (8S)-3',8-Cyclo-7,8-dihydroguanosine 5'-triphosphate. GTP + S-Adenosyl-L-methionine + Reduced acceptor <=> (8S)-3',8-Cyclo-7,8-dihydroguanosine 5'-triphosphate + 5'-Deoxyadenosine + L-Methionine + Acceptor (R09394, EC 4.1.99.22). Catalysed by GTP 3',8-cyclase: moaA (CP966_00495), moaA (CP966_07720).
2. (8S)-3',8-Cyclo-7,8-dihydroguanosine 5'-triphosphate <=> Precursor Z. (8S)-3',8-Cyclo-7,8-dihydroguanosine 5'-triphosphate + H2O <=> Precursor Z + Diphosphate (R11372, EC 4.6.1.17). Catalysed by cyclic pyranopterin monophosphate synthase: moaC (CP966_15350).
3. Precursor Z <=> Molybdopterin. Precursor Z + 2 Thiocarboxy-[sulfur-carrier protein] <=> Molybdopterin + 2 Sulfur-carrier protein (R09395, EC 2.8.1.12). Catalysed by molybdopterin synthase catalytic subunit: CP966_24165.
4. Molybdopterin <=> Adenylated molybdopterin. Reaction R09726. No gene is listed for this step.
5. Adenylated molybdopterin <=> Molybdoenzyme molybdenum cofactor. Adenylated molybdopterin + Molybdate <=> Molybdoenzyme molybdenum cofactor + AMP + H2O (R09735, EC 2.10.1.1). Catalysed by molybdopterin molybdotransferase: CP966_15355, CP966_18560.

Betaine degradation, bacteria, betaine => pyruvate (module M00975, partly present)
1. Betaine <=> N,N-Dimethylglycine. Reaction R13016. No gene is listed for this step.
2. N,N-Dimethylglycine <=> Sarcosine. N,N-Dimethylglycine + Tetrahydrofolate + Oxygen <=> Sarcosine + 5,10-Methylenetetrahydrofolate + Hydrogen peroxide (R01564, EC 1.5.3.10). Catalysed by dimethylglycine oxidase: CP966_05380.
3. Sarcosine <=> Glycine. Sarcosine + H2O + Oxygen <=> Glycine + Formaldehyde + Hydrogen peroxide (R00610, EC 1.5.3.1). Catalysed by sarcosine oxidase: CP966_05385.
4. Glycine <=> L-Serine. 5,10-Methylenetetrahydrofolate + Glycine + H2O <=> Tetrahydrofolate + L-Serine (R00945, EC 2.1.2.1). Catalysed by glycine hydroxymethyltransferase: CP966_22540, CP966_24880, CP966_25470.
5. L-Serine <=> Pyruvate. L-Serine <=> Pyruvate + Ammonia (R00220, EC 4.3.1.17, 4.3.1.19). Catalysed by L-serine dehydratase: CP966_25465; threonine dehydratase: CP966_23145, CP966_33520.

Ergothioneine biosynthesis, bacteria, histidine => ergothioneine (module M01062, partly present)
1. L-Glutamate + L-Cysteine <=> gamma-L-Glutamyl-L-cysteine. ATP + L-Glutamate + L-Cysteine <=> ADP + Orthophosphate + gamma-L-Glutamyl-L-cysteine (R00894, EC 6.3.2.2). Catalysed by glutamate---cysteine ligase: egtA (CP966_32095); glutamate---cysteine ligase / carboxylate-amine ligase: CP966_34065, CP966_35010.
2. New starting compound: L-Histidine <=> Hercynine. L-Histidine + 3 S-Adenosyl-L-methionine + H+ <=> Hercynine + 3 S-Adenosyl-L-homocysteine (R01169, EC 2.1.1.44). Catalysed by L-histidine Nalpha-methyltransferase: egtD (CP966_32080).
3. gamma-L-Glutamyl-L-cysteine + Hercynine <=> gamma-L-Glutamyl-S-(hercyn-2-yl)-L-cysteine S-oxide. Hercynine + gamma-L-Glutamyl-L-cysteine + Oxygen <=> gamma-L-Glutamyl-S-(hercyn-2-yl)-L-cysteine S-oxide + H2O (R11013, EC 1.14.99.50). Catalysed by gamma-glutamyl hercynylcysteine S-oxide synthase: CP966_32090.
4. gamma-L-Glutamyl-S-(hercyn-2-yl)-L-cysteine S-oxide <=> S-(Hercyn-2-yl)-L-cysteine S-oxide. gamma-L-Glutamyl-S-(hercyn-2-yl)-L-cysteine S-oxide + H2O <=> S-(Hercyn-2-yl)-L-cysteine S-oxide + L-Glutamate (R11021, EC 3.5.1.118). Catalysed by gamma-glutamyl hercynylcysteine S-oxide hydrolase: egtC (CP966_32085).
5. S-(Hercyn-2-yl)-L-cysteine S-oxide <=> Ergothioneine. Reaction R11023. No gene is listed for this step.
